699036.5 (emmamglass/PATHGENN): Butanoate metabolism
Organism: Clostridioides difficile CF5
8 reactions and 19 genes.
The model file names no subsystems; reactions are grouped by the subsystem or pathway that their identifiers have in BiGG, VMH, KEGG or MetaCyc, so a group may be only a fragment of its pathway.
The model names genes by KEGG entries, such as cdf:CD630_03340. These are probably homologs, not this organism's own genes.

- Butanal + NAD + CoA <=> NADH + H+ + Butyryl-CoA in the cytosol. butanal dehydrogenase (EC 1.2.1.10, 1.2.1.57, 1.2.1.87), encoded by cdf:CD630_03340 or pdc:CDIF630_03250 or cdc:CD196_1792.
- Butyryl-CoA + Phosphate <=> Butanoylphosphate + CoA in the cytosol. Butanoyl-Coa:Phosphate Butanoyltransferase (EC 2.3.1.19), encoded by cdf:CD630_07150 or ddf:DEFDS_1240 or cdf:CD630_01120 or cdf:CD630_24250 or cni:Calni_0776.
- ATP + Butyrate <=> ADP + Butanoylphosphate in the cytosol. Atp:Butanoate 1-Phosphotransferase (EC 2.7.2.7), encoded by cdf:CD630_01130 or cdf:CD630_23790 or cdf:CD630_24260.
- Acetate + Butyryl-CoA <=> Butyrate + Acetyl-CoA in the cytosol. Butanoyl-CoA:acetate CoA-transferase (EC 2.8.3.8), encoded by cdf:CD630_26780 or cdc:CD196_2518.
- Acetyl-CoA + 4-Hydroxybutanoate <=> 4-Hydroxybutyryl-CoA + Acetate in the cytosol. RXN-8889 (EC 2.8.3.-), encoded by ctyk:CTK_C07660 or med:MELS_0437 or cdf:CD630_23390.
- NADPH + H+ + Succinyl-CoA <=> NADP + CoA + 4-Oxobutanoate in the cytosol. Succinate-Semialdehyde:Nadp+ Oxidoreductase (Coa-Acylating) (EC 1.2.1.76), encoded by cdf:CD630_23420.
- NADH + H+ + 4-Oxobutanoate <=> 4-Hydroxybutanoate + NAD in the cytosol. 4-Hydroxybutanoate:NAD+ oxidoreductase (EC 1.1.1.61, 1.2.1.16), encoded by cdc:CD196_2181.
- 3-Butenoyl-CoA <=> Crotonyl-CoA in the cytosol. Vinylacetyl-CoA delta3-delta2-isomerase (EC 5.3.3.3), encoded by cdf:CD630_23410.

Genes: cdf:CD630_07150, ddf:DEFDS_1240, cdf:CD630_01120, cdf:CD630_24250, cni:Calni_0776, cdf:CD630_03340, pdc:CDIF630_03250, cdc:CD196_1792, cdf:CD630_26780, cdc:CD196_2518, cdf:CD630_01130, cdf:CD630_23790, cdf:CD630_24260, cdc:CD196_2181, ctyk:CTK_C07660, med:MELS_0437, cdf:CD630_23390, cdf:CD630_23420, cdf:CD630_23410